# Cardiolipin Biosynthesis CL(18:1(9Z)/18:4(6Z,9Z,12Z,15Z)/16:0/22:5(7Z,10Z,13Z,16Z,19Z)) (SMP0214971)

Organism: Homo sapiens
Category: Metabolic

## Summary
Cardiolipin (CL) is an important component of the inner mitochondrial membrane where it constitutes about 20% of the total lipid composition. It is essential for the optimal function of numerous enzymes that are involved in mitochondrial energy metabolism (Wikipedia). Cardiolipin biosynthesis occurs mainly in the mitochondria, but there also exists an alternative synthesis route for CDP-diacylglycerol that takes place in the endoplasmic reticulum. This second route may supplement this pathway. All membrane-localized enzymes are coloured dark green in the image. First, dihydroxyacetone phosphate (or glycerone phosphate) from glycolysis is used by the cytosolic enzyme glycerol-3-phosphate dehydrogenase [NAD(+)] to synthesize sn-glycerol 3-phosphate. Second, the mitochondrial outer membrane enzyme glycerol-3-phosphate acyltransferase esterifies an acyl-group to the sn-1 position of sn-glycerol 3-phosphate to form 1-acyl-sn-glycerol 3-phosphate (lysophosphatidic acid or LPA). Third, the enzyme 1-acyl-sn-glycerol-3-phosphate acyltransferase converts LPA into phosphatidic acid (PA or 1,2-diacyl-sn-glycerol 3-phosphate) by esterifying an acyl-group to the sn-2 position of the glycerol backbone. PA is then transferred to the inner mitochondrial membrane to continue cardiolipin synthesis. Fourth, magnesium-dependent phosphatidate cytidylyltransferase catalyzes the conversion of PA into CDP-diacylglycerol. Fifth, CDP-diacylglycerol--glycerol-3-phosphate 3-phosphatidyltransferase synthesizes phosphatidylglycerophosphate (PGP). Sixth, phosphatidylglycerophosphatase and protein-tyrosine phosphatase dephosphorylates PGP to form phosphatidylglycerol (PG). Last, cardiolipin synthase catalyzes the synthesis of cardiolipin by transferring a phosphatidyl group from a second CDP-diacylglycerol to PG. It requires a divalent metal cation cofactor.

## Proteins
Glycerol-3-phosphate dehydrogenase [NAD(+)], cytoplasmic (GPD1, P21695); 1-Acyl-sn-glycerol-3-phosphate acyltransferase epsilon (AGPAT5, Q9NUQ2); Phosphatidate cytidylyltransferase 2 (CDS2, O95674); CDP-diacylglycerol--glycerol-3-phosphate 3-phosphatidyltransferase, mitochondrial (PGS1, Q32NB8); Phosphatidylglycerophosphatase and protein-tyrosine phosphatase 1 (PTPMT1, Q8WUK0); Cardiolipin synthase (CRLS1, Q9UJA2); Glycerol-3-phosphate acyltransferase

## Genes in the diagram
GPAM

## Metabolites
CDP-DG(16:0/22:5(7Z,10Z,13Z,16Z,19Z)); Coenzyme A; Cytidine monophosphate; Cytidine triphosphate; Dihydroxyacetone phosphate; Glycerol 3-phosphate; Hydrogen Ion; LysoPA(18:1(9Z)/0:0); NAD; NADH; Oleoyl-CoA; PA(18:1(9Z)/18:4(6Z,9Z,12Z,15Z)); PG(16:0/16:0); Phosphate; Pyrophosphate; Stearidonoyl-CoA; Water

## Reactions among these elements
1. Dihydroxyacetone phosphate + NADH => Glycerol 3-phosphate + NAD; enzyme: Glycerol-3-phosphate dehydrogenase [NAD(+)], cytoplasmic (GPD1)
2. Oleoyl-CoA + Glycerol 3-phosphate => Coenzyme A + LysoPA(18:1(9Z)/0:0); enzyme: Glycerol-3-phosphate acyltransferase (GPAM), glycerol-3-phosphate acyltransferase
3. LysoPA(18:1(9Z)/0:0) + Stearidonoyl-CoA => Coenzyme A + PA(18:1(9Z)/18:4(6Z,9Z,12Z,15Z)); enzyme: 1-Acyl-sn-glycerol-3-phosphate acyltransferase epsilon

## References
PMID 16678169, PMID 21173190, PMID 22409430, PMID 18238778, PMID 16460752, PMID 24549054, PMID 7772607, PMID 14702039, PMID 17974005